One subsystem of rc_C_griseus (natJimenez/eukaryo_methods), a genome-scale metabolic model of an organism or community that the file does not name: 3 reactions and 4 genes.
The model file names no subsystems; reactions are grouped by the subsystem or pathway that their identifiers have in BiGG, VMH, KEGG or MetaCyc, so a group may be only a fragment of its pathway.

reaction | equation | compartment | EC | gene rule | PMID
succinate semialdehyde reductase (NADPH) | NADPH + H+ + succinate semialdehyde -> 4-hydroxybutanoate + NADP+ | system | - | EGV96839.1 or EGV96840.1 | 16460003
ACETOACETATE--COA-LIGASE-RXN | acetoacetate + ATP + CoA -> acetoacetyl-CoA + AMP + diphosphate | system | 6.2.1.16 | EGV99221.1 | -
RXN-14103 | 2-HYDROXYGLUTARIC_ACID + FAD + H+ <-> 2-oxoglutarate + FADH2 | system | - | EGW14422.1 | -

Genes: EGV96839.1, EGV96840.1, EGV99221.1, EGW14422.1

Subsystem: Butanoate metabolism